One subsystem of new_model_add_3 (marichards/methanococcus), a genome-scale metabolic model of an organism or community that the file does not name: 15 reactions and 8 genes.
The model file names no subsystems; reactions are grouped by the subsystem or pathway that their identifiers have in BiGG, VMH, KEGG or MetaCyc, so a group may be only a fragment of its pathway.

1. L-Tyrosine:2-oxoglutarate aminotransferase, EC 2.6.1.1, 2.6.1.5, 2.6.1.57
   2-Oxoglutarate + L-Tyrosine <-> L-Glutamate + p-hydroxyphenylpyruvate  (cytosol)
   Genes: fig|267377.1.peg.1072 or (fig|267377.1.peg.1216 and fig|267377.1.peg.1527)

2. chorismate pyruvate-lyase (4-hydroxybenzoate-forming), EC 4.1.3.40
   Chorismate -> Pyruvate + 4-Hydroxybenzoate  (cytosol)
   Genes: fig|267377.1.peg.543

3. Hydroxybenzoate octaprenyltransferase, EC 2.5.1.-, 2.5.1.39
   4-Hydroxybenzoate + Farnesylfarnesylgeraniol -> PPi + 3-Octaprenyl-4-hydroxybenzoate  (cytosol)
   Genes: unknown gene

4. Octaprenyl-hydroxybenzoate decarboxylase, EC 4.1.1.-
   H + 3-Octaprenyl-4-hydroxybenzoate -> CO2 + 2-Octaprenylphenol  (cytosol)
   Genes: fig|267377.1.peg.1288 and fig|267377.1.peg.1552

5. O-succinylbenzoate-CoA synthase, EC 4.2.1.113
   H2O + Succinylbenzoate <-> SHCHC  (cytosol)
   Genes: unknown gene

6. rxn03397_c0, EC 2.1.1.201
   S-Adenosyl-L-methionine + 2-Octaprenyl-6-methoxy-1_4-benzoquinone -> H + S-Adenosyl-homocysteine + 2-Octaprenyl-3-methyl-6-methoxy-1_4-benzoquinone  (cytosol)
   Genes: fig|267377.1.peg.497

7. 2-Octaprenyl-3-methyl-6-methoxy-1,4-benzoquinone ,NADPH2:oxygen, EC 1.14.13.-
   NADPH + O2 + 2-Octaprenyl-3-methyl-6-methoxy-1_4-benzoquinone -> H2O + NADP + 2-Octaprenyl-3-methyl-5-hydroxy-6-methoxy-1_4-benzoquinone  (cytosol)
   Genes: fig|267377.1.peg.388

8. 3-demethylubiquinone-9 3-o-methyltransferase, EC 2.1.1.64
   S-Adenosyl-L-methionine + 2-Octaprenyl-3-methyl-5-hydroxy-6-methoxy-1_4-benzoquinone -> S-Adenosyl-homocysteine + Ubiquinone-8  (cytosol)
   Genes: unknown gene

9. 2-octaprenyl-6-hydroxyphenol methylase, EC 2.1.1.222
   S-Adenosyl-L-methionine + 2-Octaprenyl-6-hydroxyphenol -> H + S-Adenosyl-homocysteine + 2-Octaprenyl-6-methoxyphenol  (cytosol)
   Genes: unknown gene

10. O-Succinylbenzoate:CoA ligase (AMP-forming), EC 6.2.1.26
   H + CoA + ATP + Succinylbenzoate <-> PPi + AMP + Succinylbenzoyl-CoA  (cytosol)
   Genes: unknown gene

11. rxn05024, EC 4.1.3.36
   H + Succinylbenzoyl-CoA -> H2O + 1_4-Dihydroxy-2-naphthoyl-CoA  (cytosol)
   Genes: unknown gene

12. rxn05023, EC 3.1.2.28
   H2O + 1_4-Dihydroxy-2-naphthoyl-CoA -> H + CoA + 1-4-Dihydroxy-2-naphthoate  (cytosol)
   Genes: unknown gene

13. Chorismate hydroxymutase, EC 5.4.4.2, 5.4.99.6
   Chorismate <-> Isochorismate  (cytosol)
   Genes: unknown gene

14. 2-succinyl-5-enolpyruvyl-6-hydroxy-3-cyclohexene-1-carboxylate, EC 2.2.1.9
   H + 2-Oxoglutarate + Isochorismate -> CO2 + 2-Succinyl-5-enolpyruvyl-6-hydroxy-3-cyclohexene-1-carboxylate  (cytosol)
   Genes: unknown gene

15. 2-succinyl-6-hydroxy-2,4-cyclohexadiene-1-carboxylate synthase, EC 4.2.99.20
   2-Succinyl-5-enolpyruvyl-6-hydroxy-3-cyclohexene-1-carboxylate -> Pyruvate + SHCHC  (cytosol)
   Genes: unknown gene

Genes: fig|267377.1.peg.1072, fig|267377.1.peg.1216, fig|267377.1.peg.1527, fig|267377.1.peg.543, fig|267377.1.peg.1288, fig|267377.1.peg.1552, fig|267377.1.peg.388, fig|267377.1.peg.497

Subsystem: Ubiquinone and other terpenoid-quinone biosynthesis